Tryptophan metabolism in Mus musculus
Subsystem of iMM1415 (ImNotaGit/MTA), a genome-scale metabolic model of Mus musculus. It holds 42 reactions and 43 genes.

1. 5-Hydroxyindoleacetaldehyde:NAD+ oxidoreductase (mito) (5HOXINDACTOXm), EC 1.2.1.3
   5-Hydroxyindoleacetaldehyde + H2O + NAD+ -> 5-Hydroxyindoleacetate + 2 H+ + NADH  (mitochondrion)
   Genes: Aldh4a1 or Aldh1b1 or Aldh4a1 or Aldh2

2. 5-Hydroxykynurenamine decarboxy-lyase (5HXKYNDCL), EC 4.1.1.28
   5-Hydroxykynurenine + H+ -> 5-Hydroxykynurenamine + CO2  (cytosol)
   Genes: Ddc

3. 5-Hydroxykynurenamine:oxygen oxidoreductase(deaminating)(flavin-containing) (5HXKYNOXDA), EC 1.4.3.4
   5-Hydroxykynurenamine + O2 -> 4,6-Dihydroxyquinoline + Hydrogen peroxide + Ammonium  (cytosol)
   Genes: Maoa or Maob

4. Acetyl-CoA C-acetyltransferase (ACACT1r_copy2), EC 2.3.1.9
   2 Acetyl-CoA <-> Acetoacetyl-CoA + CoA  (cytosol)
   Genes: Acat3

5. Acetyl CoA C acetyltransferase  mitochondrial (ACACT1m), EC 2.3.1.9
   2 Acetyl-CoA <-> Acetoacetyl-CoA + CoA  (mitochondrion)
   Genes: (Hadha and Hadhb) or Acat1

6. 3-Hydroxybutanoyl-CoA:NAD+ oxidoreductase, mitochondria (HACD1m), EC 1.1.1.35
   Acetoacetyl-CoA + H+ + NADH <-> (S)-3-Hydroxybutanoyl-CoA + NAD+  (mitochondrion)
   Genes: Hsd17b10 or Hadh or (Hadha and Hadhb)

7. 3-Hydroxybutanoyl-CoA hydro-lyase, mitochondria (ECOAH1m), EC 4.2.1.150, 4.2.1.17, 4.2.1.55
   (S)-3-Hydroxybutanoyl-CoA <-> Crotonoyl-CoA + H2O  (mitochondrion)
   Genes: Auh or (Hadha and Hadhb) or Echs1

8. Aldehyde dehydrogenase  indole 3 acetaldehyde  NAD   mitochondrial (ALDD20xm), EC 1.2.1.3
   H2O + Indole 3 acetaldehyde C10H9NO + NAD+ -> 2 H+ + Indole 3 acetate C10H8NO2 + NADH  (mitochondrion)
   Genes: Aldh1b1 or Aldh4a1 or Aldh2 or Aldh4a1

9. Glutaryl-CoA dehydrogenase (mitochondria) (GLUTCOADHm), EC 1.3.8.6, 1.3.99.7
   FAD + Glutaryl-CoA mitochondria + H+ -> Crotonoyl-CoA + CO2 + FADH2  (mitochondrion)
   Genes: Gcdh or Gcdh

10. (S)-3-Hydroxybutanoyl-CoA:NAD oxidoreductase (HACD1x), EC 1.1.1.35
   Acetoacetyl-CoA + H+ + NADH <-> (S)-3-Hydroxybutanoyl-CoA + NAD+  (peroxisome)
   Genes: Ehhadh or Hsd17b4

11. (S)-3-Hydroxybutanoyl-CoA hydro-lyase (ECOAH1x), EC 4.2.1.150, 4.2.1.17, 4.2.1.55
   (S)-3-Hydroxybutanoyl-CoA <-> Crotonoyl-CoA + H2O  (peroxisome)
   Genes: Ech1 or Ehhadh

12. L-Tryptophan decarboxy-lyase (LTDCL), EC 4.1.1.28
   H+ + L-Tryptophan -> CO2 + Tryptamine cytosol  (cytosol)
   Genes: Ddc

13. Tryptamine:oxygen oxidoreductase(deaminating)(flavin-containing) (TRYPTAOX), EC 1.4.3.21, 1.4.3.22, 1.4.3.4
   H2O + O2 + Tryptamine cytosol -> Hydrogen peroxide + Indole 3 acetaldehyde C10H9NO + Ammonium  (cytosol)
   Genes: Maob or Aoc1 or Maoa or Aoc2 or Aoc2

14. Aldehyde dehydrogenase (indole-3-acetaldehyde, NAD) (ALDD20x), EC 1.2.1.3
   H2O + Indole 3 acetaldehyde C10H9NO + NAD+ -> 2 H+ + Indole 3 acetate C10H8NO2 + NADH  (cytosol)
   Genes: Aldh1a1 or Aldh1a2 or Aldh7a1 or Aldh1a2 or Aldh9a1 or Aldh3a2 or Aldh1a2

15. Melatonin:oxygen 2,3-dioxygenase (indole-decyclizing) (MELATN23DOX), EC 1.13.11.52
   Melatn c + O2 -> Formyl-N-acetyl-5-methoxykynurenamine  (cytosol)
   Genes: Ido1

16. Melatonin:NADP oxidoreductase (MELATNOX)
   H+ + Melatn c + NADPH + O2 -> 6hoxmelatn c + H2O + NADP+  (cytosol)
   Genes: Cyp2c54 or Cyp1a1 or Cyp1b1 or Cyp1a2

17. L-Tryptophan,tetrahydrobiopterin:oxygen oxidoreductase (5-hydroxylating) (TRPHYDRO2)
   O2 + Tetrahydrobiopterin + L-Tryptophan -> 5-Hydroxy-L-tryptophan + Tetrahydrobiopterin-4a-carbinolamine  (cytosol)
   Genes: Tph1 or Tph2

18. 5-Hydroxy-L-tryptophan decarboxy-lyase (5HLTDL), EC 4.1.1.28
   5-Hydroxy-L-tryptophan + H+ -> CO2 + Serotonin  (cytosol)
   Genes: Ddc

19. 5-Hydroxytryptamine:oxygen oxidoreductase(deaminating)(flavin-containing) (5HOXINOXDA), EC 1.4.3.21, 1.4.3.22, 1.4.3.4
   H2O + O2 + Serotonin -> 5-Hydroxyindoleacetaldehyde + Hydrogen peroxide + Ammonium  (cytosol)
   Genes: Maoa or Maob

20. 5-Hydroxyindoleacetaldehyde:oxygen oxidoreductase (5HOXINDACTO2OX), EC 1.2.3.1
   5-Hydroxyindoleacetaldehyde + H2O + O2 -> 5-Hydroxyindoleacetate + H+ + Hydrogen peroxide  (cytosol)
   Genes: Aox1

21. 5-Hydroxyindoleacetaldehyde:NAD+ oxidoreductase (5HOXINDACTOX), EC 1.2.1.3
   5-Hydroxyindoleacetaldehyde + H2O + NAD+ -> 5-Hydroxyindoleacetate + 2 H+ + NADH  (cytosol)
   Genes: Aldh7a1 or Aldh1a2 or Aldh1a1 or Aldh1a2 or Aldh9a1 or Aldh1a2 or Aldh3a2

22. 5-Hydroxytryptamine:oxygen 2,3-dioxygenase (indole-decyclizing) (SRTN23OX), EC 1.13.11.52
   O2 + Serotonin -> Formyl-5-hydroxykynurenamine  (cytosol)
   Genes: Ido1

23. Acetyl-CoA:aralkylamine N-acetyltransferase (SRTNACT), EC 2.3.1.87
   Acetyl-CoA + Serotonin -> N-Acetylserotonin + CoA + H+  (cytosol)
   Genes: Aanat

24. S-Adenosyl-L-methionine:amine N-methyltransferase (srtn) (SRTNMTX), EC 2.1.1.49
   S-Adenosyl-L-methionine + Serotonin -> S-Adenosyl-L-homocysteine + H+ + N-Methylserotonin  (cytosol)
   Genes: Inmt

25. 5-Hydroxy-L-tryptophan:oxygen 2,3-dioxygenase (indole-decyclizing) (5HTRPDOX), EC 1.13.11.52
   5-Hydroxy-L-tryptophan + O2 -> 5-Hydroxy-N-formylkynurenine  (cytosol)
   Genes: Ido1

26. L Tryptophanoxygen 2 3 oxidoreductase  decyclizing (TRPO2), EC 1.13.11.11, 1.13.11.52
   O2 + L-Tryptophan -> L Formylkynurenine C11H12N2O4  (cytosol)
   Genes: Tdo2

27. N Formyl L kynurenine amidohydrolase (FKYNH), EC 3.5.1.9
   L Formylkynurenine C11H12N2O4 + H2O -> L Kynurenine C10H12N2O3 + Formate + H+  (cytosol)

28. Kynureninase (KYN), EC 3.7.1.3
   L Kynurenine C10H12N2O3 + H2O -> L-Alanine + Anthranilate + H+  (cytosol)
   Genes: Kynu

29. Kynurenine 3 monooxygenase (KYN3OX), EC 1.14.13.9
   L Kynurenine C10H12N2O3 + H+ + NADPH + O2 -> H2O + 3 Hydroxy L kynurenine C10H12N2O4 + NADP+  (cytosol)
   Genes: Kmo

30. 3-Hydroxy-L-kynurenine:2-oxoglutarate aminotransferase (3HKYNAKGAT), EC 2.6.1.7
   2-Oxoglutarate + 3 Hydroxy L kynurenine C10H12N2O4 -> 4-(2-Amino-3-hydroxyphenyl)-2,4-dioxobutanoate + L-Glutamate  (cytosol)
   Genes: Aadat or Kyat1 or Aadat

31. 3-Hydroxykynurenamine decarboxy-lyase (3HXKYNDCL), EC 4.1.1.-
   H+ + 3 Hydroxy L kynurenine C10H12N2O4 -> 3-Hydroxykynurenamine + CO2  (cytosol)
   Genes: Ddc

32. 3-Hydroxykynurenamine:oxygen oxidoreductase(deaminating)(flavin-containing) (3HXKYNOXDA), EC 1.4.3.4
   3-Hydroxykynurenamine + O2 -> 4,8-Dihydroxyquinoline + Hydrogen peroxide + Ammonium  (cytosol)
   Genes: Maoa or Maob

33. 3 Hydroxy L kynurenine hydrolase (HKYNH), EC 3.7.1.3
   H2O + 3 Hydroxy L kynurenine C10H12N2O4 -> 3 Hydroxyanthranilate C7H7NO3 + L-Alanine  (cytosol)
   Genes: Kynu

34. 3 hydroxyanthranilate 3 4 dioxygenase (3HAO), EC 1.13.11.6
   3 Hydroxyanthranilate C7H7NO3 + O2 -> 2 Amino 3 carboxymuconate semialdehyde C7H6NO5 + H+  (cytosol)
   Genes: Haao

35. Picolinic acid decarboxylase (PCLAD), EC 4.1.1.45
   2 Amino 3 carboxymuconate semialdehyde C7H6NO5 + H+ -> 2-Aminomuconate 6-semialdehyde + CO2  (cytosol)
   Genes: Acmsd

36. Aminomuconate-semialdehyde dehydrogenase (AM6SAD), EC 1.2.1.32
   2-Aminomuconate 6-semialdehyde + H2O + NAD+ -> 2-Aminomuconate + 2 H+ + NADH  (cytosol)

37. 2-aminomuconate reductase (AMCOXO), EC 1.5.1.-
   2-Aminomuconate + H+ + H2O + NADPH -> 2 Oxoadipate C6H6O5 + NADP+ + Ammonium  (cytosol)

38. 2-oxoadipate shuttle (cytosol/mitochondria) (2OXOADPTm)
   2 Oxoadipate C6H6O5 [cytosol] + 2-Oxoglutarate [mitochondrion] <-> 2-Oxoglutarate [cytosol] + 2 Oxoadipate C6H6O5 [mitochondrion]
   Genes: Slc25a21

39. L-Kynurenine:2-oxoglutarate aminotransferase (KYNAKGAT), EC 2.6.1.7
   L Kynurenine C10H12N2O3 + 2-Oxoglutarate -> 4-(2-Aminophenyl)-2,4-dioxobutanoate + L-Glutamate  (cytosol)
   Genes: Aadat or Kyat1 or Aadat

40. 4-(2-Aminophenyl)-2,4-dioxobutanoate dehydratase (KYNATESYN)
   4-(2-Aminophenyl)-2,4-dioxobutanoate -> H2O + 4-Hydroxy-2-quinolinecarboxylic acid  (cytosol)

41. Quinolinate Synthase  Eukaryotic (QUILSYN)
   2 Amino 3 carboxymuconate semialdehyde C7H6NO5 -> H+ + H2O + Quinolinate  (cytosol)

42. L-Formylkynurenine hydrolase (LFORKYNHYD), EC 3.7.1.3
   L Formylkynurenine C11H12N2O4 + H2O -> L-Alanine + H+ + N-Formylanthranilate  (cytosol)
   Genes: Kynu